KBase model GCF_001275345.1, a genome-scale metabolic model of Kocuria palustris: subsystems with one or two reactions
The model file names no subsystems; reactions are grouped by the subsystem or pathway that their identifiers have in BiGG, VMH, KEGG or MetaCyc, so a group may be only a fragment of its pathway.

Cysteine Metabolism
- H2O + ATP + GTP + Sulfate <=> Phosphate + PPi + GDP + H+ + APS in the cytosol. Sulfate adenyltransferase, encoded by KPaMU14_RS11565 and KPaMU14_RS11570.
- H2S2O3 + O-Acetyl-L-serine + trdrd => Acetate + H+ + Sulfite + L-Cysteine + trdox in the cytosol. O3-acetyl-L-serine:thiosulfate 2-amino-2-carboxyethyltransferase (reducing, L-cysteine-forming) (EC 2.5.1.47, 2.5.1.49), encoded by KPaMU14_RS04740 and KPaMU14_RS04775.

(aminomethyl)phosphonate degradation
- H2O + PPi => 2 Phosphate + H+ in the cytosol. diphosphate phosphohydrolase (EC 3.6.1.1), encoded by KPaMU14_RS01520.

Taurine and hypotaurine metabolism
- ATP + Acetate <=> ADP + Acetylphosphate in the cytosol. ATP:acetate phosphotransferase (EC 2.7.2.1, 2.7.2.15), encoded by KPaMU14_RS11655.
- Phosphate + Acetyl-CoA <=> CoA + Acetylphosphate in the cytosol. acetyl-CoA:phosphate acetyltransferase (EC 2.3.1.8), encoded by KPaMU14_RS11650.

Polycyclic aromatic hydrocarbon degradation
- NADH + O2 + 2 H+ + 1-Hydroxy-2-naphthoate => H2O + NAD + CO2 + 1,2-Naphthalenediol in the cytosol. 1-hydroxy-2-naphthoate,NADH:oxygen oxidoreductase (2-hydroxylating, decarboxylating) (EC 1.14.13.1, 1.14.13.135), encoded by KPaMU14_RS12240.

Purine and Pyrimidine Biosynthesis
- S-Dihydroorotate + Menaquinone 8 => Orotate + Menaquinol 8 in the cytosol. dihydroorotic acid (menaquinone-8) (EC 1.3.3.1), encoded by KPaMU14_RS05860.

poly(ribitol phosphate) wall teichoic acid biosynthesis I (B. subtilis)
- UDP-N-acetyl-D-mannosamine + Undecaprenyl diphospho N-acetyl-glucosamine <=> UDP + N-Acetyl-beta-D-mannosaminyl-1,4-N-acetyl-D- glucosaminyldiphosphoundecaprenol in the cytosol. UDP-N-acetyl-D-mannosamine:N-acetyl-beta-D-glucosaminyldiphosphoundecaprenol beta-1,4-N-acetylmannosaminyltransferase (EC 2.4.1.187), encoded by KPaMU14_RS11700.

Cyanoamino acid metabolism
- L-Glutamate + L-3-Cyanoalanine <=> H2O + gamma-Glutamyl-beta-cyanoalanine in the cytosol. (5-Glutamyl)-peptide:amino-acid 5-glutamyltransferase (EC 2.3.2.2), encoded by KPaMU14_RS06500.

glycerol degradation I
- Glycerol [cytosol] <=> Glycerol [extracellular space]. glycerol transport in/out via diffusion reversible, encoded by KPaMU14_RS05585 and KPaMU14_RS08355.

Butirosin and neomycin biosynthesis
- NADH + FMN + 2 H+ => NAD + FMNH2 in the cytosol. FMNH2:NAD+ oxidoreductase (EC 1.5.1.-, 1.5.1.29, 1.5.1.39), encoded by KPaMU14_RS12390.

catechol degradation to beta-ketoadipate
- Muconolactone <=> H+ + cis,cis-Muconate in the cytosol. 2,5-Dihydro-5-oxofuran-2-acetate lyase (decyclizing) (EC 5.5.1.1), encoded by KPaMU14_RS10890.
- Muconolactone <=> 3-oxoadipate-enol-lactone in the cytosol. 5-oxo-2,5-dihydrofuran-2-acetate delta3-delat2-isomerase (EC 5.3.3.4), encoded by KPaMU14_RS06200.

Teichoic acid biosynthesis
- Isopentenyldiphosphate + all-trans-Hexaprenyl diphosphate => PPi + H+ + all-trans-Heptaprenyl diphosphate in the cytosol. trans-hexaprenyltranstransferase (EC 2.5.1.-, 2.5.1.30), encoded by KPaMU14_RS10190.

Carbon fixation in photosynthetic organisms
- Sedoheptulose 1,7-bisphosphate <=> Glycerone-phosphate + D-Erythrose4-phosphate in the cytosol. Sedoheptulose 1,7-bisphosphate D-glyceraldehyde-3-phosphate-lyase (EC 4.1.2.-, 4.1.2.13), encoded by KPaMU14_RS11410.
- D-fructose-6-phosphate + Glyceraldehyde3-phosphate <=> D-Xylulose5-phosphate + D-Erythrose4-phosphate in the cytosol. D-Fructose 6-phosphate:D-glyceraldehyde-3-phosphate glycolaldehyde transferase (EC 2.2.1.1), encoded by KPaMU14_RS06145.

Peptidoglycan Metabolism
- ATP + NH3 + Undecaprenyl-diphospho-N-acetylmuramoyl-(N-acetylglucosamine)-L-alanyl-D-glutamyl-L-lysyl-D-alanyl-D-alanine => ADP + Phosphate + H+ + Undecaprenyl-diphospho-N-acetylmuramoyl-(N-acetylglucosamine)-L-alanyl-D-glutaminyl-L-lysyl-D-alanyl-D-alanine in the cytosol. Undecaprenyl-diphospho-N-acetylmuramoyl-(N-acetylglucosamine)- (EC 6.3.1.2), encoded by KPaMU14_RS07125 and KPaMU14_RS07115.

1,3-propanediol biosynthesis (engineered)
- D-Glucose [extracellular space] + H+ [extracellular space] <=> D-Glucose [cytosol] + H+ [cytosol]. D-glucose transport in via proton symport, encoded by KPaMU14_RS11980 and KPaMU14_RS03055.

Lipoic acid metabolism
- ATP + Lipoate <=> PPi + Lipoyl-AMP in the cytosol. ATP:lipoate adenylyltransferase (EC 2.7.7.63), encoded by KPaMU14_RS08930 and KPaMU14_RS07380.

superoxide radicals degradation
- 2 H+ + 2 O2- => O2 + H2O2 in the cytosol. Superoxide:superoxide oxidoreductase (EC 1.15.1.1), encoded by KPaMU14_RS11885.

superpathway of chorismate metabolism
- H2O + GTP => Formate + H+ + 7,8-Dihydroneopterin 3'-triphosphate in the cytosol. GTP 7,8-8,9-dihydrolase (EC 3.5.4.16), encoded by KPaMU14_RS01555.
- 1-4-Dihydroxy-2-naphthoate + Farnesylfarnesylgeraniol => CO2 + PPi + 2-Demethylmenaquinol 8 in the cytosol. 1,4-dihydroxy-2-naphthoate octaprenyltransferase (EC 2.5.1.74), no gene assigned.

TCA cycle VII (acetate-producers)
- L-Malate + Ubiquinone-8 => Oxaloacetate + Ubiquinol-8 in the cytosol. FAD-dependent malate dehydrogenase (EC 1.1.5.4, 1.1.99.16), encoded by KPaMU14_RS04325.

Dioxin degradation
- NADH + O2 + 2 H+ + SALC => H2O + NAD + CO2 + Catechol in the cytosol. salicylate,NADH:oxygen oxidoreductase (1-hydroxylating, decarboxylating) (EC 1.14.13.1), encoded by KPaMU14_RS12240.

Alternate Carbon Metabolism
- NAD + D-mannitol-1-phosphate <=> NADH + H+ + D-fructose-6-phosphate in the cytosol. D-Mannitol-1-phosphate:NAD+ 5-oxidoreductase (EC 1.1.1.17), encoded by KPaMU14_RS11400.
- Maltose + Maltohexaose <=> D-Glucose + Maltoheptaose in the cytosol. Amylomaltase (maltohexaose) (EC 2.4.1.25), encoded by KPaMU14_RS10835.

Alanine and Aspartate Metabolism
- H2O + FAD + H+ + D-Alanine <=> NH3 + Pyruvate + FADH2 in the cytosol. D-Amino acid dehydrogenase (EC 1.4.99.1), encoded by KPaMU14_RS12255.

glycerol degradation V
- Phosphoenolpyruvate + Glycerone <=> Pyruvate + Glycerone-phosphate in the cytosol. Phosphoenolpyruvate:glycerone phosphotransferase (EC 2.7.1.121), encoded by KPaMU14_RS07045.

L-idonate degradation
- NADP + L-Idonate <=> NADPH + H+ + 5-Dehydrogluconate in the cytosol. L-Idonate:NADP oxidoreductase (EC 1.1.1.128, 1.1.1.264), encoded by KPaMU14_RS02450.
- NAD + L-Idonate <=> NADH + H+ + 5-Dehydrogluconate in the cytosol. L-Idonate:NAD oxidoreductase (EC 1.1.1.264, 1.1.1.366), encoded by KPaMU14_RS02450.

heterolactic fermentation
- NAD + 6-Phospho-D-gluconate <=> NADH + CO2 + D-Ribulose5-phosphate in the cytosol. rxn11040 (EC 1.1.1.343, 1.1.1.44), encoded by KPaMU14_RS04730.

ATP biosynthesis
- ADP [cytosol] + Phosphate [cytosol] + 4 H+ [extracellular space] <=> H2O [cytosol] + ATP [cytosol] + 3 H+ [cytosol]. F(1)-ATPase (EC 3.6.3.14, 7.1.2.2), encoded by KPaMU14_RS04205 and KPaMU14_RS04200 and KPaMU14_RS04190 and KPaMU14_RS04195 and KPaMU14_RS04210.

Biotin metabolism
- S-Adenosyl-L-methionine + 8-Amino-7-oxononanoate <=> 7-8-Diaminononanoate + S-Adenosyl-4-methylthio-2-oxobutanoate in the cytosol. S-Adenosyl-L-methionine:8-amino-7-oxononanoate aminotransferase (EC 2.6.1.62), encoded by KPaMU14_RS08325.
- ATP + CO2 + 7-8-Diaminononanoate => ADP + Phosphate + 3 H+ + Dethiobiotin in the cytosol. 7,8-Diaminononanoate:carbon-dioxide cyclo-ligase (EC 6.3.3.3), encoded by KPaMU14_RS08335.

Butanoate metabolism
- NAD + D-Malate => NADH + CO2 + Pyruvate in the cytosol. (R)-Malate:NAD+ oxidoreductase (decarboxylating) (EC 1.1.1.83), encoded by KPaMU14_RS05325.
- ATP + CoA + Acetoacetate => PPi + AMP + H+ + Acetoacetyl-CoA in the cytosol. Acetoacetate:CoA ligase (AMP-forming) (EC 6.2.1.16), encoded by KPaMU14_RS12190 and KPaMU14_RS07305 and KPaMU14_RS10900 and KPaMU14_RS03900 and KPaMU14_RS07810.

D-Alanine metabolism
- L-Alanine <=> D-Alanine in the cytosol. alanine racemase (EC 5.1.1.1), encoded by KPaMU14_RS09650.
- ATP + 2 D-Alanine => ADP + Phosphate + H+ + Ala-Ala in the cytosol. D-AlanineD-Alanine ligase (ADP-forming) (EC 6.3.2.4), no gene assigned.

aerobic respiration I (cytochrome c)
- NADH + H+ + Ubiquinone-8 => NAD + Ubiquinol-8 in the cytosol. dihydronicotinamide adenine dinucleotide-coenzyme Q reductase (EC 1.6.5.2, 1.6.5.3, 1.6.5.9), encoded by KPaMU14_RS02650 and KPaMU14_RS08265.
- Succinate + Ubiquinone-8 <=> Fumarate + Ubiquinol-8 in the cytosol. fumarate reductase complex (i.e. FRD, involved in anaerobic respiration, repressed in aerobic respiration) (EC 1.3.5.1, 1.3.99.1), encoded by KPaMU14_RS02565 or (KPaMU14_RS02570 and KPaMU14_RS02575) or (KPaMU14_RS11280 and KPaMU14_RS02565 and KPaMU14_RS02560).

ophiobolin F biosynthesis
- Isopentenyldiphosphate + Geranylgeranyl diphosphate => PPi + H+ + pendp in the cytosol. geranylgeranyl-diphosphate:isopentenyl-diphosphate transtransferase (EC 2.5.1.81), encoded by KPaMU14_RS10190.

enterobacterial common antigen biosynthesis
- UDP-N-acetylglucosamine + Undecaprenylphosphate <=> UMP + Undecaprenyl diphospho N-acetyl-glucosamine in the cytosol. UDP-N-acetyl-D-glucosamine:undecaprenyl-phosphate N-acetyl-D-glucosamine phosphotransferase (EC 2.7.8.33), encoded by KPaMU14_RS04160.

Quinone Biosynthesis
- Isopentenyldiphosphate + pendp => PPi + H+ + all-trans-Hexaprenyl diphosphate in the cytosol. PPTT (EC 2.5.1.-, 2.5.1.33), encoded by KPaMU14_RS10190.

pyruvate to cytochrome bo oxidase electron transfer
- H2O + Pyruvate + Ubiquinone-8 => CO2 + Acetate + Ubiquinol-8 in the cytosol. pyruvic (cytochrome b1) dehydrogenase (EC 1.2.2.2, 1.2.5.1), encoded by KPaMU14_RS09415.

long-chain fatty acid activation
- ATP + CoA + ocdca => PPi + AMP + H+ + strcoa in the cytosol. acyl-coenzyme A ligase (EC 6.2.1.3), encoded by KPaMU14_RS12190 and KPaMU14_RS07305 and KPaMU14_RS10900 and KPaMU14_RS03900 and KPaMU14_RS07810.
- ATP + CoA + Myristic acid => PPi + AMP + H+ + Myristoyl-CoA in the cytosol. acyl-coenzyme A ligase (EC 6.2.1.3), encoded by KPaMU14_RS12190 and KPaMU14_RS07305 and KPaMU14_RS10900 and KPaMU14_RS03900 and KPaMU14_RS07810.

Methionine and cysteine metabolism
- Succinate + H+ + Cystathionine <=> L-Cysteine + O-Succinyl-L-homoserine in the cytosol. O-Succinyl-L-homoserine succinate-lyase (adding cysteine) (EC 2.5.1.48), encoded by KPaMU14_RS02075.

Valine, leucine, and isoleucine metabolism
- NAD + 3-Hydroxyisobutyrate <=> NADH + H+ + 3-Oxo-2-methylpropanoate in the cytosol. 3-Hydroxy-2-methylpropanoate:NAD+ oxidoreductase (EC 1.1.1.31), encoded by KPaMU14_RS05155 and KPaMU14_RS03910.
- NAD + 2-Isopropylmalate => NADH + CO2 + 4MOP in the cytosol. 3-isopropylmalate dehydrogenase, no gene assigned.

Carbon fixation pathways in prokaryotes
- Fumarate + FADH2 => FAD + Succinate + H+ in the cytosol. Succinate:(acceptor) oxidoreductase (EC 1.3.99.1), encoded by KPaMU14_RS02575 or KPaMU14_RS02570 or (KPaMU14_RS11280 and KPaMU14_RS02565 and KPaMU14_RS02560).

superpathway of cytosolic glycolysis (plants), pyruvate dehydrogenase and TCA cycle
- NAD + CoA + 2-Oxoglutarate <=> NADH + CO2 + Succinyl-CoA in the cytosol. 2-Oxoglutarate dehydrogenase complex (EC 1.2.1.M9, 1.2.4.2, 1.8.1.4), encoded by KPaMU14_RS04035 or KPaMU14_RS04035.

Channel-type facilitator
- H+ [extracellular space] + K+ [cytosol] <=> H+ [cytosol] + K+ [extracellular space]. potassium transport out via proton antiport (EC 2.A.37.-.-), encoded by KPaMU14_RS10350 or (KPaMU14_RS10355 and KPaMU14_RS06930 and KPaMU14_RS06935).

Carbohydrates and related molecules
- H+ + Tartrate => CO2 + Glycerate in the cytosol. (R,R)-tartrate carboxy-lyase (D-glycerate-forming) (EC 4.1.1.73), encoded by KPaMU14_RS05325.

trehalose biosynthesis I
- UDP-glucose + D-glucose-6-phosphate <=> UDP + Trehalose 6-phosphate in the cytosol. UDPglucose:D-glucose-6-phosphate 1-alpha-D-glucosyltransferase (EC 2.4.1.15), encoded by KPaMU14_RS02245.

Nucleotide Metabolism
- AMP + Triphosphate <=> ADP + PPi in the cytosol. adenylate kinase (Inorganic triphosphate), encoded by KPaMU14_RS09765.

Aminobenzoate degradation
- H2O + 4-Nitrophenyl phosphate => Phosphate + PNP in the cytosol. 4-Nitrophenyl phosphate phosphohydrolase (EC 3.1.3.1, 3.1.3.2, 3.1.3.41), encoded by KPaMU14_RS09635.

superpathway of histidine, purine, and pyrimidine biosynthesis
- S-Dihydroorotate + Ubiquinone-8 => Orotate + Ubiquinol-8 in the cytosol. (S)-dihydroorotate:quinone oxidoreductase (EC 1.3.3.1, 1.3.5.2), encoded by KPaMU14_RS05860.

Transport, Outer Membrane Porin
- K+ [extracellular space] <=> K+ [cytosol]. Potassium uptake (EC 1.A.1.-.-), encoded by KPaMU14_RS02750.

Respiration
- NADP + H+ + Reducedferredoxin <=> NADPH + Oxidizedferredoxin in the cytosol. Ferredoxin:NADP+ oxidoreductase (EC 1.18.1.2), encoded by KPaMU14_RS11545.

sedoheptulose bisphosphate bypass
- ATP + Sedoheptulose7-phosphate <=> ADP + H+ + Sedoheptulose 1,7-bisphosphate in the cytosol. ATP:Sedoheptulose 7-phosphate 1-phosphotransferase (EC 2.7.1.11), encoded by KPaMU14_RS10015.

pentose phosphate pathway (oxidative branch) I
- NADP + D-glucose-6-phosphate <=> NADPH + H+ + 6-phospho-D-glucono-1-5-lactone in the cytosol. D-glucose-6-phosphate:NADP+ 1-oxidoreductase (EC 1.1.1.363, 1.1.1.49), encoded by KPaMU14_RS06130 and KPaMU14_RS11325.

Fatty acid activation
- ATP + CoA + octadecenoate => PPi + AMP + Octadecenoyl-CoA in the cytosol. fatty-acid--CoA ligase (octadecenoate), encoded by KPaMU14_RS12190 and KPaMU14_RS07305 and KPaMU14_RS10900 and KPaMU14_RS03900 and KPaMU14_RS07810.

L-lysine biosynthesis I
- Pyruvate + L-Aspartate4-semialdehyde => 2 H2O + H+ + Dihydrodipicolinate in the cytosol. L-Aspartate-4-semialdehyde hydro-lyase (adding pyruvate and cyclizing) (EC 4.2.1.52), no gene assigned.

Lipid A-core biosynthesis (E. coli K-12)
- 3 H+ + kdo2-lipid a + ADP-L-glycero-D-manno-heptose => ADP + heptosyl-kdo2-lipidA in the cytosol. heptosyltransferase I (LPS core synthesis) (EC 2.4.-.-), no gene assigned.
- ADP-L-glycero-D-manno-heptose + heptosyl-kdo2-lipidA => ADP + heptosyl-heptosyl-kdo2-lipidA in the cytosol. heptosyltransferase II (LPS core synthesis) (EC 2.-.-.-), no gene assigned.

Lipids
- 12 NADPH + Acetyl-CoA + 17 H+ + 6 Malonyl-CoA => 5 H2O + 12 NADP + 7 CoA + 6 CO2 + Myristic acid in the cytosol. b-ketoacyl synthetase (n-C14:0), no gene assigned.

Threonine and Lysine Metabolism
- NADPH + NH3 + 2 H+ + tetrahydrodipicolinate => NADP + meso-2,6-Diaminopimelate in the cytosol. diaminopimelate dehydrogenase, no gene assigned.

superpathway of (Kdo)2-lipid A biosynthesis
- D-Ribulose5-phosphate => D-Arabinose5-phosphate in the cytosol. D-arabinose-5-phosphate aldose-ketose-isomerase (EC 5.3.1.13), no gene assigned.

Toluene degradation
- H2O + NADP + p-Hydroxybenzaldehyde => NADPH + 2 H+ + 4-Hydroxybenzoate in the cytosol. 4-Hydroxybenzaldehyde:NADP+ oxidoreductase (EC 1.2.1.7), no gene assigned.

Fatty acid synthesis
- 15 NADPH + Acetyl-CoA + 22 H+ + 8 Malonyl-CoA => 7 H2O + 15 NADP + 9 CoA + 8 CO2 + octadecenoate in the cytosol. b-ketoacyl synthetase (n-C18:1), no gene assigned.

L-leucine degradation I
- NAD + CoA + 4MOP => NADH + CO2 + Isovaleryl-CoA in the cytosol. 4-methyl-2-oxopentanoate:NAD+ oxidoreductase (CoA-mehtylpropanoylating) (EC 1.2.1.25), no gene assigned.